BiGGr 562_46749, a genome-scale metabolic model of Escherichia coli (genome 562.46749): subsystems with one or two reactions
The model file names no subsystems; reactions are grouped by the subsystem or pathway that their identifiers have in BiGG, VMH, KEGG or MetaCyc, so a group may be only a fragment of its pathway.

Inorganic polyphosphates metabolism
1. inorganic diphosphatase (IDPh_1)
   H2O + diphosphate(3-) => hydron + 2 phosphate  (cytosol)
   Genes: KBHEEJON_01092 or KBHEEJON_01338 or KBHEEJON_04832

Vitamins & Cofactor Biosynthesis
1. malate dehydrogenase (MDHi2), EC 1.1.1.299, 1.1.1.37
   (S)-malate(2-) + NAD(1-) <=> hydron + NADH(2-) + oxaloacetate(2-)  (cytosol)
   Genes: KBHEEJON_00583

Nicotinate and nicotinamide metabolism
1. NAD diphosphatase (NPH), EC 3.6.1.22, 3.6.1.9
   H2O + NAD(1-) => adenosine 5'-monophosphate(2-) + 2 hydron + NMN(-)  (cytosol)
   Genes: KBHEEJON_05074 or KBHEEJON_01421

Cell Wall/Membrane/Envelope Metabolism
1. UDP-N-acetylglucosamine 1-carboxyvinyltransferase (UAGCVT_1)
   phosphonatoenolpyruvate + UDP-N-acetyl-alpha-D-glucosamine(2-) => phosphate + UDP-N-acetyl-3-O-(1-carboxylatovinyl)-alpha-D-glucosamine(3-)  (cytosol)
   Genes: KBHEEJON_00624

Folate biosynthesis
1. 6-hydroxymethyl-dihydropterin pyrophosphokinase (HPPK_1)
   2-amino-6-(hydroxymethyl)-7,8-dihydropteridin-4-ol + ATP(4-) => (2-amino-4-hydroxy-7,8-dihydropteridin-6-yl)methyl diphosphate(3-) + adenosine 5'-monophosphate(2-) + hydron  (cytosol)
   Genes: KBHEEJON_04535

Nucleotides and nucleic acids
1. uricase (URIC), EC 1.7.3.3
   2 H2O + dioxygen + 7H-purine-2,6,8-triol => 1-(5-hydroxy-2-oxo-2,3-dihydroimidazol-4-yl)urea + CO2 + hydrogen peroxide  (cytosol)

Carbohydrate Metabolism
1. Phosphofructokinase (T6PK)
   ATP(4-) + D-tagatopyranose 1-phosphate(2-) => ADP(3-) + hydron + D-tagatofuranose 1,6-bisphosphate(4-)  (cytosol)
   Genes: KBHEEJON_05162

Pyrimidine metabolism
1. aspartate carbamoyltransferase (ASPCT_1), EC 2.1.3.2
   L-aspartate(1-) + carbamoyl phosphate(2-) => N-carbamoyl-L-aspartate(2-) + hydron + phosphate  (cytosol)
   Genes: (KBHEEJON_04815 and KBHEEJON_04814) or KBHEEJON_04814

Amino Acid Metabolism
1. threonine synthase (THRS_2)
   H2O + O-phosphonato-L-homoserine(2-) => phosphate + L-threonine zwitterion  (cytosol)
   Genes: KBHEEJON_04672
2. histidinol-phosphatase (HISTP_1)
   H2O + L-histidinol phosphate(1-) => L-histidinol(1+) + phosphate  (cytosol)
   Genes: KBHEEJON_01887

Glycine, serine and threonine metabolism
1. betaine-aldehyde dehydrogenase (BETALDHx), EC 1.2.1.8
   betaine aldehyde + H2O + NAD(1-) => glycine betaine + 2 hydron + NADH(2-)  (cytosol)
   Genes: KBHEEJON_04323

Alternate Carbon and Nitrogen source, Amines and Polyamines Metabolism
1. betaine-aldehyde dehydrogenase (BETALDHy), EC 1.2.1.8
   betaine aldehyde + H2O + NADP(3-) => glycine betaine + 2 hydron + NADPH(4-)  (cytosol)
   Genes: KBHEEJON_04323

Galactose metabolism
1. a-galactosidase (melibiose) (DGGH), EC 3.2.1.20, 3.2.1.22
   H2O + melibiose => alpha-D-galactose + D-glucopyranose  (cytosol)
   Genes: KBHEEJON_04940

Amino acids and related molecules
1. phosphoribosyl-AMP cyclohydrolase (PRAMPC_1), EC 3.5.4.19
   H2O + 1-(5-phosphonato-beta-D-ribosyl)-5'-AMP(4-) => 1-(5-phospho-beta-D-ribosyl)-5-[(5-phospho-beta-D-ribosylamino)methylideneamino]imidazole-4-carboxamide(4-)  (cytosol)
   Genes: KBHEEJON_01883

ROS Detoxification
1. catalase (CAT), EC 1.11.1.21, 1.11.1.6
   2 hydrogen peroxide => 2 H2O + dioxygen  (cytosol)
   Genes: KBHEEJON_02271 or KBHEEJON_05130

Other Amino Acid Metabolism
1. choline dehydrogenase (CHOLD), EC 1.1.1, 1.1.1.1
   choline + NAD(1-) => betaine aldehyde + hydron + NADH(2-)  (cytosol)
   Genes: KBHEEJON_04324

Carbohydrates and related molecules
1. gluconokinase (GNKr), EC 2.7.1.12
   ATP(4-) + D-gluconate => 6-phosphonatooxy-D-gluconate + ADP(3-) + hydron  (cytosol)
   Genes: KBHEEJON_00397
2. tartronate semialdehyde reductase (HOXPRx), EC 1.1.1, 1.1.1.60
   2-hydroxy-3-oxopropanoate + hydron + NADH(2-) <=> D-glycerate + NAD(1-)  (cytosol)
   Genes: KBHEEJON_04110 or KBHEEJON_00694

Alternate Carbon
1. Trans-aconitate methyltransferase (ACONMT), EC 2.1.1.144
   trans-aconitate(3-) + (S)-S-adenosyl-L-methionine => (2E)-3-(methoxycarbonyl)pent-2-enedioate(2-) + S-adenosyl-L-homocysteine zwitterion  (cytosol)
   Genes: KBHEEJON_02749
2. aconitate isomerase (spontaneous) (ACONIs), EC 5.3.3.7
   trans-aconitate(3-) <=> cis-aconitate(3-)  (cytosol)
   Genes: none (spontaneous)

Biomass and maintenance functions
1. ATP maintenance requirement (ATPM), EC 3.6.1.15, 3.6.1.3, 3.6.1.5
   ATP(4-) + H2O => ADP(3-) + hydron + phosphate  (cytosol)

Glutathione metabolism
1. glutathione peridoxase (GTHPi), EC 1.11.1.9
   2 glutathionate(1-) + hydrogen peroxide => glutathione disulfide(2-) + 2 H2O  (cytosol)
   Genes: KBHEEJON_02292

Vitamin B6 metabolism
1. Pyridoxine:NADP+4-oxidoreductase (PYDXOR), EC 1.1.1.65
   NADP(3-) + pyridoxine => hydron + NADPH(4-) + pyridoxal  (cytosol)
   Genes: KBHEEJON_02867

Benzoate degradation
1. 3-oxoadipyl-CoA thiolase (3OXCOAT), EC 2.3.1.16, 2.3.1.174
   coenzyme A(4-) + 3-oxoadipyl-CoA(5-) => acetyl-CoA(4-) + succinyl-CoA(5-)  (cytosol)
   Genes: GAP